Pathway: Glycolysis / Gluconeogenesis - Pseudomonas sp. LPH1
KEGG pathway pslp00010
Organism: Pseudomonas sp. LPH1 (Prokaryotes > Bacteria > other Gammaproteobacteria > Pseudomonas)
Genes are placed on KEGG's reference pathway by orthology. The organism may not use every step.
Only part of this genome's gene assignments is listed here.
Class: Metabolism > Carbohydrate metabolism

Reactions
  alpha-D-Glucose => alpha-D-Glucose 6-phosphate. ATP + alpha-D-Glucose <=> ADP + alpha-D-Glucose 6-phosphate (R01786, EC 2.7.1.2). Catalysed by glucokinase: BHQ29_06735.
  2-Phospho-D-glycerate <=> Phosphoenolpyruvate. 2-Phospho-D-glycerate <=> Phosphoenolpyruvate + H2O (R00658, EC 4.2.1.11). Catalysed by enolase 1/2/3: BHQ29_07080.
  Pyruvate + Thiamin diphosphate => 2-(alpha-Hydroxyethyl)thiamine diphosphate. Pyruvate + Thiamin diphosphate <=> 2-(alpha-Hydroxyethyl)thiamine diphosphate + CO2 (R00014, EC 1.2.4.1). Catalysed by pyruvate dehydrogenase E1 component: BHQ29_19410.
  2-(alpha-Hydroxyethyl)thiamine diphosphate + Enzyme N6-(lipoyl)lysine <=> [Dihydrolipoyllysine-residue acetyltransferase] S-acetyldihydrolipoyllysine + Thiamin diphosphate (R03270, EC 1.2.4.1). Catalysed by pyruvate dehydrogenase E1 component: BHQ29_19410.
  beta-D-Glucose => beta-D-Glucose 6-phosphate. ATP + beta-D-Glucose <=> ADP + beta-D-Glucose 6-phosphate (R01600, EC 2.7.1.2). Catalysed by glucokinase: BHQ29_06735.
  Acetaldehyde <=> Acetate. Acetaldehyde + NADP+ + H2O <=> Acetate + NADPH + H+ (R00711, EC 1.2.1.-). Catalysed by aldehyde dehydrogenase: BHQ29_02700, BHQ29_10890.
